Phenylalanine, tyrosine and tryptophan biosynthesis in Lactiplantibacillus plantarum WCFS1
Subsystem of Published model iBT721_fixed, a genome-scale metabolic model of Lactiplantibacillus plantarum WCFS1. It holds 1 reaction and 1 gene.
The model file names no subsystems; reactions are grouped by the subsystem or pathway that their identifiers have in BiGG, VMH, KEGG or MetaCyc, so a group may be only a fragment of its pathway.

- N-(5-Phospho-D-ribosyl)anthranilate ⇌ 1-(2-Carboxyphenylamino)-1-deoxy-D-ribulose 5-phosphate in the cytosol. phosphoribosylanthranilate isomerase (EC 5.3.1.24), encoded by lp_1656.